SRR9274719.asm1 (Gibbons-Lab/2021_microbiome_course_data): Lipid Metabolism
Organism: an organism or community that the file does not name
7 reactions and 4 genes.
The model file names no subsystems; reactions are grouped by the subsystem or pathway that their identifiers have in BiGG, VMH, KEGG or MetaCyc, so a group may be only a fragment of its pathway.

1. Alkaline phosphatase (ALKP_1)
   Dihydroxyacetone phosphate + H2O → Dihydroxyacetone + Phosphate  (cytosol)
   Genes: k141_52_39

2. Glycerate kinase (GLYCK_1)
   ATP + (R)-Glycerate → 3-Phospho-D-glycerate + ADP + H+  (cytosol)
   Genes: k141_56_6

3. Glycerophosphodiester phosphodiesterase (Glycerophosphocholine) (GPDDA1_1)
   Sn-Glycero-3-phosphocholine + H2O → Choline + Glycerol 3-phosphate + H+  (extracellular space)
   Genes: k141_34_160

4. Glycerophosphodiester phosphodiesterase (Glycerophosphoethanolamine) (GPDDA2_1)
   Glycerophosphoglycerol + H2O → Glycerol 3-phosphate + Glycerol + H+  (extracellular space)
   Genes: k141_34_160

5. Glycerophosphodiester phosphodiesterase (Glycerophosphoserine) (GPDDA3_1)
   Glycerophosphoserine + H2O → Glycerol 3-phosphate + H+ + L-Serine  (extracellular space)
   Genes: k141_34_160

6. Glycerophosphodiester phosphodiesterase (Glycerophosphoglycerol) (GPDDA4_1)
   Glycerophosphoglycerol [extracellular space] + H2O [cytosol] → Glycerol 3-phosphate [cytosol] + Glycerol [cytosol] + H+ [cytosol]
   Genes: k141_34_160

7. NAD diphosphatase, peroxisomal (NADDPp_1)
   H2O + NAD+ ⇌ AMP + NMN + 2 H+  (cytosol)
   Genes: k141_41_175